AGORA2 Staphylococcus aureus HI111: Inositol phosphate metabolism
Organism: Staphylococcus aureus HI111
3 reactions and 1 gene.

reaction | equation | compartment | EC | gene rule | PMID
MI1PP: Myo-Inositol 1-Phosphatase | H2O + 1D-myo-inositol 1-phosphate(2-) => myo-inositol + phosphate | cytosol | 3.1.3.25 | SW9_RS07845 | -
MI3PP: Myo-Inositol 3-Phosphatase | H2O + 1D-myo-inositol 3-phosphate(2-) => myo-inositol + phosphate | cytosol | 3.1.3.25 | SW9_RS07845 | -
MI4PP: Myo-Inositol 4-Phosphatase | H2O + 1D-myo-inositol 4-phosphate(2-) => myo-inositol + phosphate | cytosol | 3.1.3.25 | SW9_RS07845 | -